1768.39 (emmamglass/ProbioticsAndWomensHealth): Tyrosine metabolism
Organism: Mycobacterium kansasii
34 reactions and 32 genes.
The model file names no subsystems; reactions are grouped by the subsystem or pathway that their identifiers have in BiGG, VMH, KEGG or MetaCyc, so a group may be only a fragment of its pathway.
Gene identifiers with a prefix, such as mfj:MFLOJ_41610, appear to be sequence matches in KEGG and can belong to other species.

- L-Adrenaline + H2O + O2 -> 3,4-Dihydroxymandelaldehyde + H2O2 + Methanamine in the cytosol. Adrenaline Oxidase (EC 1.4.3.4), encoded by mfj:MFLOJ_41610 or mkn:MKAN_07765 or mkn:MKAN_03485 or mche:BB28_01660 or mkn:MKAN_22055.
- NADH + H+ + 3,4-Dihydroxymandelaldehyde <-> 3,4-Dihydroxyphenylethyleneglycol + NAD in the cytosol. 3,4-Dihydroxyphenylglycolaldehyde Reductase (EC 1.1.1.1), encoded by mkn:MKAN_11295 or mmi:MMAR_2782 or bts:Btus_1061 or mmi:MMAR_0405 or mkn:MKAN_07995 or rpb:RPB_1148 or acac:EYQ97_13520 or mit:OCO_05980 or mkn:MKAN_03160 or mkn:MKAN_22935 or reh:H16_B0517 or mkn:MKAN_00545 or nfa:NFA_35620 or lbj:LBJ_2359 or mdx:BTO20_12475.
- S-Adenosyl-L-methionine + 3,4-Dihydroxyphenylethyleneglycol <-> 3-Methoxy-4-hydroxyphenylethyleneglycol + S-Adenosyl-homocysteine + H+ in the cytosol. S-Adenosyl-L-methionine:catechol O-methyltransferase (EC 2.1.1.6), encoded by mkn:MKAN_28440.
- S-Adenosyl-L-methionine + L-Adrenaline <-> S-Adenosyl-homocysteine + H+ + L-Metanephrine in the cytosol. Adrenaline O-Methyltransferase (EC 2.1.1.6), encoded by mkn:MKAN_28440.
- S-Adenosyl-L-methionine + Dihydroxymandelic acid <-> Vanillylmandelic acid + S-Adenosyl-homocysteine + H+ in the cytosol. S-Adenosyl-L-methionine:catechol O-methyltransferase (EC 2.1.1.6), encoded by mkn:MKAN_28440.
- S-Adenosyl-L-methionine + Dopamine <-> S-Adenosyl-homocysteine + H+ + 3-Methoxytyramine in the cytosol. RXN6666-7 (EC 2.1.1.6), encoded by mkn:MKAN_28440.
- S-Adenosyl-L-methionine + Homoprotocatechuate <-> Homovanillate + S-Adenosyl-homocysteine + H+ in the cytosol. S-Adenosyl-L-methionine:catechol O-methyltransferase (EC 2.1.1.25, 2.1.1.6), encoded by mkn:MKAN_28440.
- S-Adenosyl-L-methionine + Arterenol <-> S-Adenosyl-homocysteine + H+ + L-Normetanephrine in the cytosol. Noradrenaline O-Methyltransferase (EC 2.1.1.6), encoded by mkn:MKAN_28440.
- L-Normetanephrine + H2O + O2 -> 3-Methoxy-4-hydroxyphenylglycolaldehyde + NH3 + H2O2 in the cytosol. Normetanephrine Oxidase (EC 1.4.3.4), encoded by mfj:MFLOJ_41610 or mkn:MKAN_07765 or mkn:MKAN_03485 or mche:BB28_01660 or mkn:MKAN_22055.
- H2O + NADP + 3-Methoxy-4-hydroxyphenylglycolaldehyde <-> Vanillylmandelic acid + NADPH + 2 H+ in the cytosol. 3-Methoxy-4-hydroxyphenylglycolaldehyde:NADP+ oxidoreductase (EC 1.2.1.5), encoded by rhb:NY08_3164.
- 3-Methoxy-4-hydroxyphenylglycolaldehyde + H2O + NAD <-> NADH + 2 H+ + Vanillylmandelic acid in the cytosol. 3-Methoxy-4-hydroxyphenylglycolaldehyde:NAD+ oxidoreductase (EC 1.2.1.3, 1.2.1.5), encoded by rhb:NY08_3164.
- 3-Methoxy-4-hydroxyphenylacetaldehyde + H2O + NAD <-> Homovanillate + NADH + 2 H+ in the cytosol. 3-Methoxy-4-hydroxyphenylacetaldehyde:NAD+ oxidoreductase (EC 1.2.1.5), encoded by rhb:NY08_3164.
- H2O + NADP + 3-Methoxy-4-hydroxyphenylacetaldehyde <-> NADPH + 2 H+ + Homovanillate in the cytosol. 3-Methoxy-4-hydroxyphenylacetaldehyde:NADP+ oxidoreductase (EC 1.2.1.5), encoded by rhb:NY08_3164.
- 3-Methoxytyramine + H2O + O2 -> 3-Methoxy-4-hydroxyphenylacetaldehyde + NH3 + H2O2 in the cytosol. 3-Methoxytyramine:Oxygen Oxidoreductase (Deaminating) (Copper-Containing) (EC 1.4.3.4), encoded by mfj:MFLOJ_41610 or mkn:MKAN_07765 or mkn:MKAN_03485 or mche:BB28_01660 or mkn:MKAN_22055.
- L-Metanephrine + H2O + O2 -> H2O2 + Methanamine + 3-Methoxy-4-hydroxyphenylglycolaldehyde in the cytosol. Metanephrine Oxidase (EC 1.4.3.4), encoded by mfj:MFLOJ_41610 or mkn:MKAN_07765 or mkn:MKAN_03485 or mche:BB28_01660 or mkn:MKAN_22055.
- H2O + NAD + 3,4-Dihydroxymandelaldehyde <-> Dihydroxymandelic acid + NADH + 2 H+ in the cytosol. 3,4-Dihydroxyphenylglycolaldehyde Dehydrogenase (EC 1.2.1.3, 1.2.1.5), encoded by rhb:NY08_3164.
- H2O + NADP + 3,4-Dihydroxymandelaldehyde <-> NADPH + 2 H+ + Dihydroxymandelic acid in the cytosol. 3,4-Dihydroxymandelaldehyde:NADP+ oxidoreductase (EC 1.2.1.5), encoded by rhb:NY08_3164.
- Dopamine + H2O + O2 -> Protocatechuatealdehyde + NH3 + H2O2 in the cytosol. 4-(2-Aminoethyl)-1,2-benzenediol:oxygen (EC 1.4.3.21, 1.4.3.4, 1.4.3.6), encoded by mfj:MFLOJ_41610 or mkn:MKAN_07765 or mkn:MKAN_03485 or mche:BB28_01660 or mkn:MKAN_22055.
- H2O + NAD + Protocatechuatealdehyde <-> Homoprotocatechuate + NADH + 2 H+ in the cytosol. 3,4-Dihydroxyphenylacetaldehyde:NAD+ oxidoreductase (EC 1.2.1.29, 1.2.1.3, 1.2.1.5), encoded by rhb:NY08_3164.
- H2O + NADP + Protocatechuatealdehyde <-> NADPH + 2 H+ + Homoprotocatechuate in the cytosol. 3,4-Dihydroxyphenylacetaldehyde:NADP+ oxidoreductase (EC 1.2.1.5), encoded by rhb:NY08_3164.
- Tyramine + H2O + O2 -> 4-Hydroxyphenylacetaldehyde + NH3 + H2O2 in the cytosol. Tyramine:oxygen oxidoreductase(deaminating)(flavin-containing) (EC 1.4.3.21, 1.4.3.4, 1.4.3.6), encoded by mfj:MFLOJ_41610 or mkn:MKAN_07765 or mkn:MKAN_03485 or mche:BB28_01660 or mkn:MKAN_22055.
- 4-Hydroxyphenylacetaldehyde + NADH + H+ <-> Tyrosol + NAD in the cytosol. 4-Hydroxyphenylethanol:NAD+ oxidoreductase (EC 1.1.1.1, 1.1.1.90), encoded by mkn:MKAN_22780.
- H2O + NADP + 4-Hydroxyphenylacetaldehyde <-> NADPH + 2 H+ + 4-Hydroxyphenylacetate in the cytosol. 4-Hydroxyphenylacetaldehyde:NADP+ oxidoreductase (EC 1.2.1.5), encoded by rhb:NY08_3164.
- H2O + NAD + 4-Hydroxyphenylacetaldehyde <-> NADH + 2 H+ + 4-Hydroxyphenylacetate in the cytosol. 4-Hydroxyphenylacetaldehyde:NAD+ oxidoreductase (EC 1.2.1.29, 1.2.1.5, 1.2.1.53), encoded by rhb:NY08_3164.
- NADH + O2 + H+ + 4-Hydroxyphenylacetate -> Homoprotocatechuate + H2O + NAD in the cytosol. 4-hydroxyphenylacetate,NADH:oxygen oxidoreductase (3-hydroxylating) (EC 1.14.13.3, 1.14.14.9), encoded by buq:AC233_26780 or plul:FOB45_04645.
- Arterenol + H2O + O2 -> NH3 + H2O2 + 3,4-Dihydroxymandelaldehyde in the cytosol. Noradrenaline Oxidase (EC 1.4.3.4), encoded by mfj:MFLOJ_41610 or mkn:MKAN_07765 or mkn:MKAN_03485 or mche:BB28_01660 or mkn:MKAN_22055.
- 3-Hydroxyphenylacetate + NADH + O2 + H+ -> H2O + NAD + Homoprotocatechuate in the cytosol. 3-Hydroxyphenylacetate,NADH:oxygen oxidoreductase (3-hydroxylating) (EC 1.14.13.3, 1.14.14.9), encoded by buq:AC233_26780 or plul:FOB45_04645.
- Maleylpyruvate <-> 3-Fumarylpyruvate in the cytosol. 3-Maleylpyruvate cis-trans-isomerase (EC 5.2.1.2, 5.2.1.4), encoded by aoi:AORI_6215 or noa:BKM31_03430.
- 3-Fumarylpyruvate + H2O -> Pyruvate + H+ + Fumarate in the cytosol. 3-Fumarylpyruvate Fumarylhydrolase (EC 3.7.1.-, 3.7.1.20, 3.7.1.5), encoded by fal:FRAAL6170.
- L-Dopa + O2 -> 4-(L-Alanin-3-yl)-2-hydroxy-cis,cis-muconate 6-semialdehyde + H+ in the cytosol. 3,4-Dihydroxy-L-Phenylalanine:Oxygen 4,5-Oxidoreductase (Recyclizing) (EC 1.13.11.-, 1.13.11.29), encoded by mtv:RVBD_0781.
- Homogentisate + O2 -> 4-Maleylacetoacetate + H+ in the cytosol. Homogentisate 1,2-dioxygenase (EC 1.13.11.5), encoded by mkn:MKAN_22275.
- 5-Carboxy-2-oxohept-3-enedioate + H+ -> 2-Hydroxyhepta-2,4-dienedioate + CO2 in the cytosol. 5-Oxopent-3-ene-1,2,5-tricarboxylate carboxy-lyase (EC 4.1.1.68), encoded by sti:Sthe_2803.
- 2-Oxohept-3-enedioate <-> 2-Hydroxyhepta-2,4-dienedioate in the cytosol. rxn02885 (EC 5.3.2.M1, 5.3.3.-), encoded by sti:Sthe_2803.
- Fumarylacetoacetate + H2O -> H+ + Fumarate + Acetoacetate in the cytosol. 4-Fumarylacetoacetate fumarylhydrola (EC 3.7.1.2), encoded by bts:Btus_1635.

Genes: mkn:MKAN_22780, mfj:MFLOJ_41610, mkn:MKAN_07765, mkn:MKAN_03485, mche:BB28_01660, mkn:MKAN_22055, mkn:MKAN_11295, mmi:MMAR_2782, bts:Btus_1061, mmi:MMAR_0405, mkn:MKAN_07995, rpb:RPB_1148, acac:EYQ97_13520, mit:OCO_05980, mkn:MKAN_03160, mkn:MKAN_22935, reh:H16_B0517, mkn:MKAN_00545, nfa:NFA_35620, lbj:LBJ_2359, mdx:BTO20_12475, rhb:NY08_3164, buq:AC233_26780, plul:FOB45_04645, aoi:AORI_6215, noa:BKM31_03430, mkn:MKAN_28440, fal:FRAAL6170, mtv:RVBD_0781, mkn:MKAN_22275, sti:Sthe_2803, bts:Btus_1635